# Metabolic pathways - Polaribacter sp. BM10 (part 6 of 6)
KEGG pathway pola01100
Organism: Polaribacter sp. BM10 (Prokaryotes > Bacteria > Bacteroidota > Polaribacter)
The steps and any description are KEGG's general ones. This genome's genes are matched to them by orthology.

Further reactions:
Formylanthranilate <=> Anthranilate. Formylanthranilate + H2O <=> Formate + Anthranilate (R00988, EC 3.5.1.9). Catalysed by arylformamidase: BXQ17_07495.
Anthranilate <=> L-Kynurenine. L-Kynurenine + H2O <=> Anthranilate + L-Alanine (R00987, EC 3.7.1.3). Catalysed by kynureninase: BXQ17_06230.
3-Hydroxyanthranilate <=> Cinnavalininate. 2 3-Hydroxyanthranilate + 4 Oxygen <=> Cinnavalininate + 2 Superoxide + 2 Hydrogen peroxide + 2 H+ (R02670, EC 1.11.1.21). Catalysed by catalase-peroxidase: BXQ17_00145.
Nicotinate D-ribonucleotide <=> Nicotinate D-ribonucleoside. Nicotinate D-ribonucleotide + H2O <=> Nicotinate D-ribonucleoside + Orthophosphate (R03346, EC 3.1.3.5). Catalysed by 5'-nucleotidase: BXQ17_03365; 5'/3'-nucleotidase: BXQ17_07305; 5'-nucleotidase / UDP-sugar diphosphatase: BXQ17_04625.
Nicotinate D-ribonucleoside <=> Nicotinate. Nicotinate D-ribonucleoside + Orthophosphate <=> Nicotinate + alpha-D-Ribose 1-phosphate + H+ (R02295, EC 2.4.2.1). Catalysed by purine-nucleoside phosphorylase: BXQ17_07015.
NAD+ <=> NADP+. ATP + NAD+ <=> ADP + NADP+ (R00104, EC 2.7.1.23). Catalysed by NAD+ kinase: BXQ17_07740.
NAD+ <=> Nicotinamide. NAD+ + Histone N6-acetyl-L-lysine + H2O <=> Nicotinamide + Histone-L-lysine + O-Acetyl-ADP-ribose + H+ (R10633, EC 2.3.1.286). Catalysed by NAD-dependent protein deacetylase/lipoamidase: BXQ17_03600.
NAD+ <=> Nicotinamide. NAD+ + Protein N6-acetyl-L-lysine + H2O <=> Nicotinamide + Protein lysine + O-Acetyl-ADP-ribose + H+ (R10634, EC 2.3.1.286). Catalysed by NAD-dependent protein deacetylase/lipoamidase: BXQ17_03600.
dGDP <=> dGTP. dGTP + Pyruvate <=> dGDP + Phosphoenolpyruvate (R01858, EC 2.7.1.40). Catalysed by pyruvate kinase: BXQ17_10330.
dGDP <=> dGMP. ATP + dGMP <=> ADP + dGDP (R02090, EC 2.7.4.8). Catalysed by guanylate kinase: BXQ17_09615.
dCDP <=> dCMP. ATP + dCMP <=> ADP + dCDP (R01665, EC 2.7.4.25). Catalysed by CMP/dCMP kinase: BXQ17_05470.
Links Enzyme N6-(lipoyl)lysine + 4-Methyl-2-oxopentanoate and [Dihydrolipoyllysine-residue (2-methylpropanoyl)transferase] S-(3-methylbutanoyl)dihydrolipoyllysine. 4-Methyl-2-oxopentanoate + Enzyme N6-(lipoyl)lysine <=> [Dihydrolipoyllysine-residue (2-methylpropanoyl)transferase] S-(3-methylbutanoyl)dihydrolipoyllysine + CO2 (R01702, EC 1.2.4.4). Catalysed by 2-oxoisovalerate dehydrogenase E1 component: BXQ17_03090.
(Alginate)n <=> Oligouronide with 4-deoxy-alpha-L-erythro-hex-4-enopyranuronosyl group (R03706, EC 4.2.2.3). Catalysed by poly(beta-D-mannuronate) lyase: BXQ17_10050, BXQ17_10055, BXQ17_10060.
L-Alanine <=> Pyruvate. L-Alanine + NAD+ + H2O <=> Pyruvate + Ammonia + NADH + H+ (R00396, EC 1.4.1.1). Catalysed by alanine dehydrogenase: BXQ17_03580, BXQ17_03720.
L-Alanine <=> D-Alanine (R00401, EC 5.1.1.1). Catalysed by alanine racemase: BXQ17_13280.
4-Guanidinobutanamide <=> 4-Guanidinobutanoate. 4-Guanidinobutanamide + H2O <=> 4-Guanidinobutanoate + Ammonia (R03180, EC 3.5.1.4). Catalysed by amidase: BXQ17_05100.
Indole <=> L-Tryptophan. L-Serine + Indole <=> L-Tryptophan + H2O (R00674, EC 4.2.1.20). Catalysed by tryptophan synthase alpha chain: BXQ17_06745; tryptophan synthase beta chain: BXQ17_06755.
Pyridoxal phosphate <=> Pyridoxamine phosphate. Pyridoxamine phosphate + H2O + Oxygen <=> Pyridoxal phosphate + Ammonia + Hydrogen peroxide (R00277, EC 1.4.3.5). Catalysed by pyridoxamine 5'-phosphate oxidase: BXQ17_00230.
Thymidine <=> dTMP. ATP + Thymidine <=> ADP + dTMP (R01567, EC 2.7.1.21). Catalysed by thymidine kinase: BXQ17_13285.
dTTP <=> dTMP. dTTP + H2O <=> dTMP + Diphosphate (R11323, EC 3.6.1.-). Catalysed by nucleoside triphosphate pyrophosphatase: BXQ17_03470.
Thymidine <=> dTMP. dTMP + H2O <=> Thymidine + Orthophosphate (R01569, EC 3.1.3.5). Catalysed by 5'-nucleotidase: BXQ17_03365; 5'/3'-nucleotidase: BXQ17_07305; 5'-nucleotidase / UDP-sugar diphosphatase: BXQ17_04625.
3-Hydroxypimeloyl-CoA <=> 3-Oxopimeloyl-CoA. 3-Hydroxypimeloyl-CoA + NAD+ <=> 3-Oxopimeloyl-CoA + NADH + H+ (R05305, EC 1.1.1.35). Catalysed by 3-hydroxyacyl-CoA dehydrogenase: BXQ17_00110.
3-Oxopimeloyl-CoA <=> Glutaryl-CoA. 3-Oxopimeloyl-CoA + CoA <=> Glutaryl-CoA + Acetyl-CoA (R05586, EC 2.3.1.16). Catalysed by acetyl-CoA acyltransferase: BXQ17_00105.
Biotin <=> Biotinyl-5'-AMP. ATP + Biotin <=> Diphosphate + Biotinyl-5'-AMP (R01074, EC 6.3.4.15). Catalysed by BirA family transcriptional regulator, biotin operon repressor / biotin---[acetyl-CoA-carboxylase] ligase: BXQ17_06005.
Biotinyl-5'-AMP <=> Holo-[carboxylase]. Biotinyl-5'-AMP + Apo-[carboxylase] <=> AMP + Holo-[carboxylase] (R05145, EC 6.3.4.15). Catalysed by BirA family transcriptional regulator, biotin operon repressor / biotin---[acetyl-CoA-carboxylase] ligase: BXQ17_06005.
HCO3- <=> CO2. HCO3- + H+ <=> CO2 + H2O (R10092, EC 4.2.1.1). Catalysed by carbonic anhydrase: BXQ17_10165.
Starch <=> Dextrin. Starch <=> Dextrin + Maltose (R02112, EC 3.2.1.1). Catalysed by alpha-amylase: BXQ17_05025.
Maltodextrin <=> Maltose. Maltodextrin + H2O <=> Maltose (R11262, EC 3.2.1.1). Catalysed by alpha-amylase: BXQ17_05025.
Maltose <=> D-Glucose. Maltose + H2O <=> 2 D-Glucose (R00028, EC 3.2.1.20). Catalysed by alpha-glucosidase: BXQ17_13730.
Maltose <=> D-Glucose. Maltose + Orthophosphate <=> D-Glucose + beta-D-Glucose 1-phosphate (R01555, EC 2.4.1.8). Catalysed by maltose phosphorylase: BXQ17_05050.
Tetrahydrobiopterin <=> 4a-Hydroxytetrahydrobiopterin. L-Phenylalanine + Tetrahydrobiopterin + Oxygen <=> L-Tyrosine + 4a-Hydroxytetrahydrobiopterin (R07211, EC 1.14.16.1). Catalysed by phenylalanine-4-hydroxylase: BXQ17_08305.
4a-Hydroxytetrahydrobiopterin <=> Dihydrobiopterin. 4a-Hydroxytetrahydrobiopterin <=> Dihydrobiopterin + H2O (R04734, EC 4.2.1.96). Catalysed by 4a-hydroxytetrahydrobiopterin dehydratase: BXQ17_02770.
Tetrahydrobiopterin <=> 7,8-Dihydrobiopterin. Tetrahydrobiopterin + NADP+ <=> 7,8-Dihydrobiopterin + NADPH + H+ (R11765, EC 1.5.1.3). Catalysed by dihydrofolate reductase: BXQ17_13535.
O-Acetyl-L-serine <=> S-Sulfo-L-cysteine. O-Acetyl-L-serine + Thiosulfate <=> S-Sulfo-L-cysteine + Acetate (R03132, EC 2.5.1.144). Catalysed by S-sulfo-L-cysteine synthase (O-acetyl-L-serine-dependent): BXQ17_13100.
Naringenin 7-O-beta-D-glucoside <=> Naringin. Naringin + H2O <=> Naringenin 7-O-beta-D-glucoside + beta-L-Rhamnose (R13064, EC 3.2.1.40). Catalysed by alpha-L-rhamnosidase: BXQ17_09760, BXQ17_09820, BXQ17_09855, BXQ17_09860.
Naringenin <=> Naringenin 7-O-beta-D-glucoside. Naringenin 7-O-beta-D-glucoside + H2O <=> Naringenin + beta-D-Glucose (R13081, EC 3.2.1.21). Catalysed by beta-glucosidase: BXQ17_09880, BXQ17_09890.
(S)-4-Hydroxymandelonitrile <=> Dhurrin. Dhurrin + H2O <=> (S)-4-Hydroxymandelonitrile + beta-D-Glucose (R10035, EC 3.2.1.21). Catalysed by beta-glucosidase: BXQ17_09880, BXQ17_09890.
N-Acylsphingosine <=> Glucosylceramide. Glucosylceramide + H2O <=> D-Glucose + N-Acylsphingosine (R01498, EC 3.2.1.45). Catalysed by glucosylceramidase: BXQ17_01515.
Molybdoenzyme molybdenum cofactor <=> Guanylyl molybdenum cofactor. Molybdoenzyme molybdenum cofactor + GTP <=> Guanylyl molybdenum cofactor + Diphosphate (R11581, EC 2.7.7.77). Catalysed by molybdenum cofactor guanylyltransferase: BXQ17_11940.
Molybdoenzyme molybdenum cofactor <=> Cytidylyl molybdenum cofactor. Molybdoenzyme molybdenum cofactor + CTP <=> Cytidylyl molybdenum cofactor + Diphosphate (R11582, EC 2.7.7.76). Catalysed by molybdenum cofactor cytidylyltransferase: BXQ17_08210.
Propanoate <=> Propanoyl-CoA. ATP + Propanoate + CoA <=> AMP + Diphosphate + Propanoyl-CoA (R00925, EC 6.2.1.1). Catalysed by acetyl-CoA synthetase: BXQ17_01355.
Propanoate <=> Propanoyl phosphate. ATP + Propanoate <=> ADP + Propanoyl phosphate (R01353, EC 2.7.2.1). Catalysed by acetate kinase: BXQ17_00470.
D-Tagatose 6-phosphate <=> D-Tagatose 1,6-bisphosphate. D-Tagatose 6-phosphate + ATP <=> D-Tagatose 1,6-bisphosphate + ADP (R03236, EC 2.7.1.11). Catalysed by 6-phosphofructokinase 1: BXQ17_00375.
D-Tagatose 6-phosphate <=> D-Tagatose 1,6-bisphosphate. CTP + D-Tagatose 6-phosphate <=> CDP + D-Tagatose 1,6-bisphosphate (R03237, EC 2.7.1.11). Catalysed by 6-phosphofructokinase 1: BXQ17_00375.
D-Tagatose 6-phosphate <=> D-Tagatose 1,6-bisphosphate. UTP + D-Tagatose 6-phosphate <=> UDP + D-Tagatose 1,6-bisphosphate (R03238, EC 2.7.1.11). Catalysed by 6-phosphofructokinase 1: BXQ17_00375.
D-Tagatose 6-phosphate <=> D-Tagatose 1,6-bisphosphate. ITP + D-Tagatose 6-phosphate <=> IDP + D-Tagatose 1,6-bisphosphate (R03239, EC 2.7.1.11). Catalysed by 6-phosphofructokinase 1: BXQ17_00375.
Putrescine <=> N-Acetylputrescine. Acetyl-CoA + Putrescine <=> CoA + N-Acetylputrescine (R01154, EC 2.3.1.57). Catalysed by diamine N-acetyltransferase: BXQ17_05655.
5-Hydroxy-N-formylkynurenine <=> 5-Hydroxykynurenine. 5-Hydroxy-N-formylkynurenine + H2O <=> 5-Hydroxykynurenine + Formate (R04911, EC 3.5.1.9). Catalysed by arylformamidase: BXQ17_07495.
L-Glutamate 5-semialdehyde <=> L-Glutamate. L-Glutamate 5-semialdehyde + NAD+ + H2O <=> L-Glutamate + NADH + H+ (R00245, EC 1.2.1.88). Catalysed by 1-pyrroline-5-carboxylate dehydrogenase: BXQ17_12755.
3'-Phosphoadenylyl sulfate <=> Adenylyl sulfate. 3'-Phosphoadenylyl sulfate + H2O <=> Adenylyl sulfate + Orthophosphate (R00508, EC 3.1.3.7). Catalysed by bifunctional oligoribonuclease and PAP phosphatase NrnA: BXQ17_04180, BXQ17_04400.
D-Galactose <=> D-Tagatose (R13545, EC 5.3.1.4). Catalysed by L-arabinose isomerase: BXQ17_09840.
Lactose <=> alpha-D-Glucose + D-Galactose. Lactose + H2O <=> alpha-D-Glucose + D-Galactose (R01678, EC 3.2.1.23). Catalysed by beta-galactosidase: BXQ17_09735, BXQ17_09775, BXQ17_09895, BXQ17_12325.
sn-Glycerol 3-phosphate <=> Glycerone phosphate. sn-Glycerol 3-phosphate + NAD+ <=> Glycerone phosphate + NADH + H+ (R00842, EC 1.1.1.94). Catalysed by glycerol-3-phosphate dehydrogenase (NAD(P)+): BXQ17_10905.
sn-Glycerol 3-phosphate <=> Glycerone phosphate. sn-Glycerol 3-phosphate + NADP+ <=> Glycerone phosphate + NADPH + H+ (R00844, EC 1.1.1.94). Catalysed by glycerol-3-phosphate dehydrogenase (NAD(P)+): BXQ17_10905.
sn-Glycerol 3-phosphate <=> Glycerone phosphate. sn-Glycerol 3-phosphate + FAD <=> Glycerone phosphate + FADH2 (R00848, EC 1.1.5.3). Catalysed by glycerol-3-phosphate dehydrogenase: BXQ17_10945.
1,2-Diacyl-sn-glycerol <=> Phosphatidate. ATP + 1,2-Diacyl-sn-glycerol <=> ADP + Phosphatidate (R02240, EC 2.7.1.107). Catalysed by diacylglycerol kinase (ATP): BXQ17_02550.
N-Acetyl-D-glucosamine 6-phosphate <=> N-Acetylmuramic acid 6-phosphate. (R)-Lactate + N-Acetyl-D-glucosamine 6-phosphate <=> N-Acetylmuramic acid 6-phosphate + H2O (R08555, EC 4.2.1.126). Catalysed by N-acetylmuramic acid 6-phosphate etherase: BXQ17_00640.
1-Aminocyclopropane-1-carboxylate <=> 2-Oxobutanoate. 1-Aminocyclopropane-1-carboxylate + H2O <=> 2-Oxobutanoate + Ammonia (R00997, EC 3.5.99.7). Catalysed by 1-aminocyclopropane-1-carboxylate deaminase: BXQ17_12980.
5-Dehydro-4-deoxy-D-glucuronate <=> (4S)-4,6-Dihydroxy-2,5-dioxohexanoate (R04383, EC 5.3.1.17). Catalysed by 4-deoxy-L-threo-5-hexosulose-uronate ketol-isomerase: BXQ17_09975.
4-Deoxy-L-threo-hex-4-enopyranuronate <=> 5-Dehydro-4-deoxy-D-glucuronate (R13196, EC 4.2.99.25). Catalysed by unsaturated pyranuronate lyase: BXQ17_10040.
Cardiolipin <=> Phosphatidylglycerol. 2 Phosphatidylglycerol <=> Cardiolipin + Glycerol (R07390, EC 2.7.8.-). Catalysed by cardiolipin synthase A/B: BXQ17_05725.
D-Glucose 6-phosphate <=> D-Fructose 6-phosphate (R00771, EC 5.3.1.9). Catalysed by glucose-6-phosphate isomerase: BXQ17_09505.
Lactosylceramide <=> Glucosylceramide. Lactosylceramide + H2O <=> Glucosylceramide + D-Galactose (R03355, EC 3.2.1.23). Catalysed by beta-galactosidase: BXQ17_09735, BXQ17_09775, BXQ17_09895, BXQ17_12325.
Glutathione <=> Cys-Gly. Glutathione + H2O <=> Cys-Gly + L-Glutamate (R00494, EC 3.4.19.13). Catalysed by gamma-glutamyltranspeptidase / glutathione hydrolase: BXQ17_01195.
Cys-Gly <=> Glycine + L-Cysteine. Cys-Gly + H2O <=> L-Cysteine + Glycine (R00899, EC 3.4.11.2, 3.4.13.-). Catalysed by aminopeptidase N: BXQ17_03040; dipeptidase D: BXQ17_00800.
Glutathione <=> (5-L-Glutamyl)-L-amino acid. Glutathione + L-Amino acid <=> Cys-Gly + (5-L-Glutamyl)-L-amino acid (R01262, EC 2.3.2.2). Catalysed by gamma-glutamyltranspeptidase / glutathione hydrolase: BXQ17_01195.
R-S-Glutathione <=> R-S-Cysteinylglycine. R-S-Glutathione + H2O <=> R-S-Cysteinylglycine + L-Glutamate (R03916, EC 2.3.2.2). Catalysed by gamma-glutamyltranspeptidase / glutathione hydrolase: BXQ17_01195.
R-S-Cysteinylglycine <=> S-Substituted L-cysteine. R-S-Cysteinylglycine + H2O <=> S-Substituted L-cysteine + Glycine (R04951, EC 3.4.11.2, 3.4.13.-). Catalysed by aminopeptidase N: BXQ17_03040; dipeptidase D: BXQ17_00800.
Glutathione disulfide <=> Glutathione. 2 Glutathione + NADP+ <=> Glutathione disulfide + NADPH + H+ (R00115, EC 1.8.1.7). Catalysed by glutathione reductase (NADPH): BXQ17_12420.
Glutathione disulfide <=> Glutathione. Hydrogen peroxide + 2 Glutathione <=> Glutathione disulfide + 2 H2O (R00274, EC 1.11.1.9). Catalysed by glutathione peroxidase: BXQ17_14160.
4-Hydroxy-2-oxoglutarate <=> Glyoxylate. 4-Hydroxy-2-oxoglutarate <=> Pyruvate + Glyoxylate (R00470, EC 4.1.3.42). Catalysed by 2-dehydro-3-deoxyphosphogluconate aldolase / (4S)-4-hydroxy-2-oxoglutarate aldolase: BXQ17_09995.
L-Asparagine <=> L-Aspartate. L-Asparagine + H2O <=> L-Aspartate + Ammonia (R00485, EC 3.5.1.1). Catalysed by L-asparaginase: BXQ17_08870; L-asparaginase / beta-aspartyl-peptidase: BXQ17_11215.
Nitrile <=> Ammonia. Nitrile + 2 H2O <=> Carboxylate + Ammonia (R00540, EC 3.5.5.1). Catalysed by nitrilase: BXQ17_07185.
ITP <=> IMP. ITP + H2O <=> IMP + Diphosphate (R00720, EC 3.6.1.66). Catalysed by XTP/dITP diphosphohydrolase: BXQ17_04935.
ITP <=> IDP. ATP + IDP <=> ADP + ITP (R00722, EC 2.7.4.6). Catalysed by nucleoside-diphosphate kinase: BXQ17_04190.
Dolichyl phosphate D-mannose <=> GDP-mannose + Dolichyl phosphate. GDP-mannose + Dolichyl phosphate <=> GDP + Dolichyl phosphate D-mannose (R01009, EC 2.4.1.83). Catalysed by dolichol-phosphate mannosyltransferase: BXQ17_11340.
ADP-ribose <=> D-Ribose 5-phosphate. ADP-ribose + H2O <=> AMP + D-Ribose 5-phosphate (R01054, EC 3.6.1.13, 3.6.1.53). Catalysed by manganese-dependent ADP-ribose/CDP-alcohol diphosphatase: BXQ17_06130.
O-Acetyl-L-homoserine <=> L-Homocysteine. O-Acetyl-L-homoserine + Hydrogen sulfide <=> L-Homocysteine + Acetate (R01287, EC 2.5.1.49). Catalysed by O-acetylhomoserine (thiol)-lyase: BXQ17_13025.
2-Oxosuccinamate <=> Oxaloacetate. 2-Oxosuccinamate + H2O <=> Oxaloacetate + Ammonia (R00348, EC 3.5.1.3). Catalysed by omega-amidase: BXQ17_09475.
Acyl-[acyl-carrier protein] <=> trans-2,3-Dehydroacyl-[acyl-carrier protein]. Acyl-[acyl-carrier protein] + NADP+ <=> trans-2,3-Dehydroacyl-[acyl-carrier protein] + NADPH + H+ (R01404, EC 1.3.1.10). Catalysed by enoyl-[acyl-carrier protein] reductase I: BXQ17_01450.
D-Xylose <=> D-Xylulose (R01432, EC 5.3.1.5). Catalysed by xylose isomerase: BXQ17_09790.
Cob(I)alamin <=> Cobamide coenzyme. ATP + Cob(I)alamin <=> Triphosphate + Cobamide coenzyme (R01492, EC 2.5.1.17). Catalysed by cob(I)alamin adenosyltransferase: BXQ17_04885.
Deoxycytidine <=> dCMP. dCMP + H2O <=> Deoxycytidine + Orthophosphate (R01664, EC 3.1.3.5). Catalysed by 5'-nucleotidase: BXQ17_03365; 5'/3'-nucleotidase: BXQ17_07305; 5'-nucleotidase / UDP-sugar diphosphatase: BXQ17_04625.
Deoxycytidine <=> dCMP. ATP + Deoxycytidine <=> ADP + dCMP (R01666, EC 2.7.1.74). Catalysed by deoxyadenosine/deoxycytidine kinase: BXQ17_13320.
Pyridoxal <=> Pyridoxamine. Pyridoxamine + H2O + Oxygen <=> Pyridoxal + Ammonia + Hydrogen peroxide (R01710, EC 1.4.3.5). Catalysed by pyridoxamine 5'-phosphate oxidase: BXQ17_00230.
Pyridoxal <=> Pyridoxine. Pyridoxine + Oxygen <=> Pyridoxal + Hydrogen peroxide (R01711, EC 1.4.3.5). Catalysed by pyridoxamine 5'-phosphate oxidase: BXQ17_00230.
(R)-S-Lactoylglutathione <=> (R)-Lactate. (R)-S-Lactoylglutathione + H2O <=> Glutathione + (R)-Lactate (R01736, EC 3.1.2.6). Catalysed by hydroxyacylglutathione hydrolase: BXQ17_08585.
O-Acetyl-L-homoserine <=> L-Homocysteine. O-Acetyl-L-homoserine + Thiosulfate + Thioredoxin + H+ <=> L-Homocysteine + Sulfite + Thioredoxin disulfide + Acetate (R02026). Catalysed by O-acetylhomoserine (thiol)-lyase: BXQ17_13025.
Nicotinamide-beta-riboside <=> Nicotinamide. Nicotinamide-beta-riboside + Orthophosphate <=> Nicotinamide + alpha-D-Ribose 1-phosphate (R02294, EC 2.4.2.1). Catalysed by purine-nucleoside phosphorylase: BXQ17_07015.
Nicotinamide-beta-riboside <=> Nicotinamide D-ribonucleotide. Nicotinamide D-ribonucleotide + H2O <=> Nicotinamide-beta-riboside + Orthophosphate (R02323, EC 3.1.3.5). Catalysed by 5'-nucleotidase: BXQ17_03365; 5'/3'-nucleotidase: BXQ17_07305; 5'-nucleotidase / UDP-sugar diphosphatase: BXQ17_04625.
Nicotinamide D-ribonucleotide <=> NAD+. ATP + Nicotinamide D-ribonucleotide <=> Diphosphate + NAD+ (R00137, EC 2.7.7.18). Catalysed by nicotinate-nucleotide adenylyltransferase: BXQ17_09620.
L-Rhamnose <=> L-Rhamnulose (R02437, EC 5.3.1.14). Catalysed by L-rhamnose isomerase / sugar isomerase: BXQ17_09675.
Deoxycytidine <=> Deoxyuridine. Deoxycytidine + H2O <=> Deoxyuridine + Ammonia (R02485, EC 3.5.4.5). Catalysed by cytidine deaminase: BXQ17_14045.
Deoxyuridine <=> dUMP. ATP + Deoxyuridine <=> ADP + dUMP (R02099, EC 2.7.1.21). Catalysed by thymidine kinase: BXQ17_13285.
Deoxyuridine <=> dUMP. dUMP + H2O <=> Deoxyuridine + Orthophosphate (R02102, EC 3.1.3.5). Catalysed by 5'-nucleotidase: BXQ17_03365; 5'/3'-nucleotidase: BXQ17_07305; 5'-nucleotidase / UDP-sugar diphosphatase: BXQ17_04625.
Deoxyuridine <=> Uracil. Deoxyuridine + Orthophosphate <=> Uracil + 2-Deoxy-D-ribose 1-phosphate (R02484, EC 2.4.2.3, 2.4.2.1). Catalysed by uridine phosphorylase: BXQ17_02740; purine-nucleoside phosphorylase: BXQ17_07015.
(R)-S-Lactoylglutathione <=> Methylglyoxal. (R)-S-Lactoylglutathione <=> Glutathione + Methylglyoxal (R02530, EC 4.4.1.5). Catalysed by lactoylglutathione lyase: BXQ17_01820.
beta-D-Fructose 6-phosphate <=> alpha-D-Glucose 6-phosphate. alpha-D-Glucose 6-phosphate <=> beta-D-Fructose 6-phosphate (R02740, EC 5.3.1.9). Catalysed by glucose-6-phosphate isomerase: BXQ17_09505.
2-Deoxy-D-ribose 5-phosphate <=> D-Glyceraldehyde 3-phosphate. 2-Deoxy-D-ribose 5-phosphate <=> D-Glyceraldehyde 3-phosphate + Acetaldehyde (R01066, EC 4.1.2.4). Catalysed by deoxyribose-phosphate aldolase: BXQ17_11420.
3-Oxoacyl-[acyl-carrier protein] <=> (3R)-3-Hydroxyacyl-[acyl-carrier protein]. (3R)-3-Hydroxyacyl-[acyl-carrier protein] + NADP+ <=> 3-Oxoacyl-[acyl-carrier protein] + NADPH + H+ (R02767, EC 1.1.1.100). Catalysed by 3-oxoacyl-[acyl-carrier protein] reductase: BXQ17_03530, BXQ17_06195, BXQ17_14165.
(3R)-3-Hydroxyacyl-[acyl-carrier protein] <=> trans-2,3-Dehydroacyl-[acyl-carrier protein]. (3R)-3-Hydroxyacyl-[acyl-carrier protein] <=> trans-2,3-Dehydroacyl-[acyl-carrier protein] + H2O (R10208, EC 4.2.1.59). Catalysed by 3-hydroxyacyl-[acyl-carrier-protein] dehydratase: BXQ17_11035; UDP-3-O-[3-hydroxymyristoyl] N-acetylglucosamine deacetylase / 3-hydroxyacyl-[acyl-carrier-protein] dehydratase: BXQ17_03555.
UDP-N-acetylmuramoyl-L-alanine <=> UDP-N-acetylmuramoyl-L-alanyl-D-glutamate. ATP + UDP-N-acetylmuramoyl-L-alanine + D-Glutamate <=> ADP + Orthophosphate + UDP-N-acetylmuramoyl-L-alanyl-D-glutamate (R02783, EC 6.3.2.9). Catalysed by UDP-N-acetylmuramoylalanine--D-glutamate ligase: BXQ17_07425.
UDP-N-acetylmuramoyl-L-alanyl-gamma-D-glutamyl-L-lysine <=> UDPMurNAc(oyl-L-Ala-D-gamma-Glu-L-Lys-D-Ala-D-Ala). ATP + UDP-N-acetylmuramoyl-L-alanyl-gamma-D-glutamyl-L-lysine + D-Alanyl-D-alanine <=> ADP + Orthophosphate + UDPMurNAc(oyl-L-Ala-D-gamma-Glu-L-Lys-D-Ala-D-Ala) (R04573, EC 6.3.2.10). Catalysed by UDP-N-acetylmuramoyl-tripeptide--D-alanyl-D-alanine ligase: BXQ17_14025.
UDPMurNAc(oyl-L-Ala-D-gamma-Glu-L-Lys-D-Ala-D-Ala) <=> MurAc(oyl-L-Ala-D-gamma-Glu-L-Lys-D-Ala-D-Ala)-diphospho-undecaprenol. UDPMurNAc(oyl-L-Ala-D-gamma-Glu-L-Lys-D-Ala-D-Ala) + di-trans,poly-cis-Undecaprenyl phosphate <=> UMP + MurAc(oyl-L-Ala-D-gamma-Glu-L-Lys-D-Ala-D-Ala)-diphospho-undecaprenol (R05629, EC 2.7.8.13). Catalysed by phospho-N-acetylmuramoyl-pentapeptide-transferase: BXQ17_07430.
MurAc(oyl-L-Ala-D-gamma-Glu-L-Lys-D-Ala-D-Ala)-diphospho-undecaprenol <=> Undecaprenyl-diphospho-N-acetylmuramoyl-(N-acetylglucosamine)-L-alanyl-gamma-D-glutamyl-L-lysyl-D-alanyl-D-alanine. MurAc(oyl-L-Ala-D-gamma-Glu-L-Lys-D-Ala-D-Ala)-diphospho-undecaprenol + UDP-N-acetyl-alpha-D-glucosamine <=> Undecaprenyl-diphospho-N-acetylmuramoyl-(N-acetylglucosamine)-L-alanyl-gamma-D-glutamyl-L-lysyl-D-alanyl-D-alanine + UDP (R05662, EC 2.4.1.227). Catalysed by UDP-N-acetylglucosamine--N-acetylmuramyl-(pentapeptide) pyrophosphoryl-undecaprenol N-acetylglucosamine transferase: BXQ17_07415.
XTP <=> Xanthosine 5'-phosphate. XTP + H2O <=> Xanthosine 5'-phosphate + Diphosphate (R02720, EC 3.6.1.66). Catalysed by XTP/dITP diphosphohydrolase: BXQ17_04935.
Pantetheine <=> Pantetheine 4'-phosphate. ATP + Pantetheine <=> ADP + Pantetheine 4'-phosphate (R02971, EC 2.7.1.33). Catalysed by type III pantothenate kinase: BXQ17_07660.
UDP-N-acetylmuramoyl-L-alanine <=> UDP-N-acetylmuramate. ATP + UDP-N-acetylmuramate + L-Alanine <=> ADP + Orthophosphate + UDP-N-acetylmuramoyl-L-alanine (R03193, EC 6.3.2.8). Catalysed by UDP-N-acetylmuramate--alanine ligase: BXQ17_07410.
3'-AMP <=> Adenosine. 3'-AMP + H2O <=> Adenosine + Orthophosphate (R01562, EC 3.1.3.6). Catalysed by 5'/3'-nucleotidase: BXQ17_07305.
3'-UMP <=> Uridine. 3'-UMP + H2O <=> Uridine + Orthophosphate (R01877, EC 3.1.3.6). Catalysed by 5'/3'-nucleotidase: BXQ17_07305.
Carbamate <=> Carbamoyl phosphate. ATP + Carbamate <=> ADP + Carbamoyl phosphate (R01395, EC 6.3.5.5). Catalysed by carbamoyl-phosphate synthase large subunit: BXQ17_05260; carbamoyl-phosphate synthase small subunit: BXQ17_06350.
D-Allose 6-phosphate <=> D-Allulose 6-phosphate (R09030, EC 5.3.1.6). Catalysed by ribose 5-phosphate isomerase B: BXQ17_10825.
L-Selenocysteine <=> L-Alanine + Hydrogen selenide. L-Selenocysteine + Reduced acceptor <=> Hydrogen selenide + L-Alanine + Acceptor (R03599, EC 4.4.1.16). Catalysed by cysteine desulfurase / selenocysteine lyase: BXQ17_10605.
Glutaminyl-tRNA <=> L-Glutamine. ATP + L-Glutamine + tRNA(Gln) <=> AMP + Diphosphate + Glutaminyl-tRNA (R03652, EC 6.1.1.18). Catalysed by glutaminyl-tRNA synthetase: BXQ17_09420.
Glutaminyl-tRNA <=> L-Glutamyl-tRNA(Gln). Glutaminyl-tRNA + L-Glutamate + Orthophosphate + ADP <=> L-Glutamyl-tRNA(Gln) + L-Glutamine + ATP + H2O (R03905, EC 6.3.5.7). Catalysed by aspartyl-tRNA(Asn)/glutamyl-tRNA(Gln) amidotransferase subunit A: BXQ17_06795.
3'-CMP <=> Cytidine. 3'-CMP + H2O <=> Cytidine + Orthophosphate (R02370, EC 3.1.3.6). Catalysed by 5'/3'-nucleotidase: BXQ17_07305.
L-Selenocystathionine <=> Selenohomocysteine. L-Selenocystathionine + H2O <=> Selenohomocysteine + Ammonia + Pyruvate (R04941, EC 4.4.1.13). Catalysed by cysteine-S-conjugate beta-lyase: BXQ17_04075, BXQ17_13315.
Selenohomocysteine <=> L-Selenomethionine. Selenohomocysteine + 5-Methyltetrahydropteroyltri-L-glutamate <=> L-Selenomethionine + Tetrahydropteroyltri-L-glutamate (R09365, EC 2.1.1.13). Catalysed by 5-methyltetrahydrofolate--homocysteine methyltransferase: BXQ17_13105, BXQ17_13110.
L-Selenomethionine <=> Methaneselenol. L-Selenomethionine + H2O <=> Methaneselenol + Ammonia + 2-Oxobutanoate (R04770, EC 4.4.1.11). Catalysed by methionine-gamma-lyase: BXQ17_12700.
L-Selenomethionine <=> Selenomethionyl-tRNA(Met). ATP + L-Selenomethionine + tRNA(Met) <=> AMP + Diphosphate + Selenomethionyl-tRNA(Met) (R04773, EC 6.1.1.10). Catalysed by methionyl-tRNA synthetase: BXQ17_10205.
Guanosine 3'-phosphate <=> Guanosine. Guanosine 3'-phosphate + H2O <=> Guanosine + Orthophosphate (R02148, EC 3.1.3.6). Catalysed by 5'/3'-nucleotidase: BXQ17_07305.
cis-2-Chloro-4-carboxymethylenebut-2-en-1,4-olide <=> 2-Chloromaleylacetate. cis-2-Chloro-4-carboxymethylenebut-2-en-1,4-olide + H2O <=> 2-Chloromaleylacetate (R05511, EC 3.1.1.45). Catalysed by carboxymethylenebutenolidase: BXQ17_13610.
L-Allothreonine <=> Glycine. L-Allothreonine <=> Glycine + Acetaldehyde (R06171, EC 4.1.2.48). Catalysed by threonine aldolase: BXQ17_04830.
(6Z,9Z,12Z)-Octadecatrienoic acid <=> Linoleate. Linoleate + 2 Reduced ferredoxin + Oxygen + 2 H+ <=> (6Z,9Z,12Z)-Octadecatrienoic acid + 2 Oxidized ferredoxin + 2 H2O (R07063, EC 1.14.19.46). Catalysed by sn-1 linoleoyl-lipid 6-desaturase: BXQ17_06895.
3-Fluoro-cis,cis-muconate <=> 4-Fluoromuconolactone (R08116, EC 5.5.1.1). Catalysed by muconate cycloisomerase: BXQ17_09850.
4-Fluoromuconolactone <=> 2-Maleylacetate. 4-Fluoromuconolactone + H2O <=> 2-Maleylacetate + Hydrofluoric acid (R08121, EC 3.1.1.45). Catalysed by carboxymethylenebutenolidase: BXQ17_13610.
Linamarin <=> Acetone cyanohydrin. Linamarin + H2O <=> Acetone cyanohydrin + beta-D-Glucose (R10040, EC 3.2.1.21). Catalysed by beta-glucosidase: BXQ17_09880, BXQ17_09890.
(S)-2-Aminobutanoate <=> 2-Oxobutanoate. (S)-2-Aminobutanoate + 2-Oxoglutarate <=> 2-Oxobutanoate + L-Glutamate (R10991, EC 2.6.1.42). Catalysed by branched-chain amino acid aminotransferase: BXQ17_05385, BXQ17_07540.
H. pylori KDO2-lipid IVA <=> Stearoyl-KDO2-lipid IVA. Octadecanoyl-[acyl-carrier protein] + H. pylori KDO2-lipid IVA <=> Stearoyl-KDO2-lipid IVA + Acyl-carrier protein (R12193, EC 2.3.1.-). Catalysed by Kdo2-lipid IVA lauroyltransferase/acyltransferase: BXQ17_05440.
Daidzin <=> Daidzein. Daidzin + H2O <=> Daidzein + beta-D-Glucose (R13051, EC 3.2.1.21). Catalysed by beta-glucosidase: BXQ17_09880, BXQ17_09890.
Acyl-[acyl-carrier protein] + Malonyl-[acyl-carrier protein] <=> 3-Oxoacyl-[acyl-carrier protein] + CO2 + Acyl-carrier protein (R02768, EC 2.3.1.179, 2.3.1.41). Catalysed by 3-oxoacyl-[acyl-carrier-protein] synthase I: BXQ17_11040; 3-oxoacyl-[acyl-carrier-protein] synthase II: BXQ17_10345.

Other genes on the map:
BXQ17_07795: cytochrome C oxidase subunit III [K00406]
BXQ17_07800: cytochrome C oxidase subunit IV [K00407]
BXQ17_03420: acyl-CoA desaturase [K00507; EC 1.14.19.1]
BXQ17_11140: ATP synthase F0 subunit A [K02108]
BXQ17_11150: ATP synthase F0 subunit B [K02109]
BXQ17_11145: ATP synthase F0 subunit C [K02110]
BXQ17_11160: F0F1 ATP synthase subunit alpha [K02111; EC 7.1.2.2, 7.2.2.1]
BXQ17_08950: F0F1 ATP synthase subunit beta [K02112; EC 7.1.2.2, 7.2.2.1]
BXQ17_11155: ATP synthase F1 subunit delta [K02113]
BXQ17_08945: hypothetical protein [K02114]
BXQ17_11165: ATP synthase F1 subunit gamma [K02115]
BXQ17_08600: cytochrome c oxidase subunit I [K02274; EC 7.1.1.9]
BXQ17_08605: cytochrome C oxidase subunit II [K02275; EC 7.1.1.9]
BXQ17_11440: cytochrome oxidase subunit III [K02276; EC 7.1.1.9]
BXQ17_11445: cytochrome oxidase subunit III [K02276; EC 7.1.1.9]
BXQ17_11450: cytochrome C oxidase subunit IV [K02277; EC 7.1.1.9]
BXQ17_09135: hypothetical protein [K02847; EC 2.4.99.26]
BXQ17_07440: penicillin-binding protein [K03587; EC 3.4.16.4]
BXQ17_06140: FAD-dependent oxidoreductase [K03885; EC 1.6.5.9]
BXQ17_09350: penicillin-binding protein [K05366; EC 2.4.99.28, 3.4.16.4]
BXQ17_08455: penicillin-binding protein 2 [K05515; EC 3.4.16.4]
BXQ17_07805: cytochrome C oxidase Cbb3 [K15862; EC 7.1.1.9]

Modules complete in this genome:
Lysine biosynthesis, DAP aminotransferase pathway, aspartate => lysine (M00527)
Valine/isoleucine biosynthesis, pyruvate => valine / 2-oxobutanoate => isoleucine (M00019)
Tryptophan biosynthesis, chorismate => tryptophan (M00023)
C10-C20 isoprenoid biosynthesis, bacteria (M00364)
Histidine biosynthesis, PRPP => histidine (M00026)
De novo purine biosynthesis, PRPP + glutamine => IMP (M00048)
Adenine ribonucleotide biosynthesis, IMP => ADP,ATP (M00049)
Guanine ribonucleotide biosynthesis, IMP => GDP,GTP (M00050)
Pyrimidine ribonucleotide biosynthesis, UMP => UDP/UTP,CDP/CTP (M00052)
Cytochrome c oxidase, cbb3-type (M00156)
beta-Oxidation, acyl-CoA synthesis (M00086)
CMP-KDO biosynthesis, ribulose-5P => CMP-KDO (M00063)
C1-unit interconversion, prokaryotes (M00140)
Tryptophan metabolism, tryptophan => kynurenine => 2-aminomuconate (M00038)
Citrate cycle, first carbon oxidation, oxaloacetate => 2-oxoglutarate (M00010)
Citrate cycle, second carbon oxidation, 2-oxoglutarate => oxaloacetate (M00011)
Glycolysis, core module involving three-carbon compounds (M00002)
Gluconeogenesis, oxaloacetate => fructose-6P (M00003)
PRPP biosynthesis, ribose-5P => PRPP (M00005)
Pentose phosphate pathway, non-oxidative phase, fructose-6P => ribose-5P (M00007)
Citrate cycle (TCA cycle, Krebs cycle) (M00009)
Threonine biosynthesis, aspartate => homoserine => threonine (M00018)
Coenzyme A biosynthesis, pantothenate => CoA (M00120)
Heme biosynthesis, plants and bacteria, glutamate => heme (M00121)
Lycopene biosynthesis, geranylgeranyl-PP => lycopene (M00097)
Isoleucine biosynthesis, pyruvate => 2-oxobutanoate (M00535)
Cytochrome c oxidase, prokaryotes (M00155)
Glycine cleavage system (M00621)
Galactose degradation, Leloir pathway, galactose => alpha-D-glucose-1P (M00632)
UDP-Gal biosynthesis, Gal => UDP-Gal (M00554)
Isoleucine biosynthesis, threonine => 2-oxobutanoate => isoleucine (M00570)
F-type ATPase, prokaryotes and chloroplasts (M00157)
Phosphate acetyltransferase-acetate kinase pathway, acetyl-CoA => acetate (M00579)
Leucine biosynthesis, 2-oxoisovalerate => 2-oxoisocaproate (M00432)
Fatty acid biosynthesis, initiation (M00082)
Fatty acid biosynthesis, elongation (M00083)
CAM (Crassulacean acid metabolism), dark (M00168)
Pyruvate oxidation, pyruvate => acetyl-CoA (M00307)
Phosphatidylethanolamine (PE) biosynthesis, PA => PS => PE (M00093)
dTDP-L-Rha biosynthesis, Glc-1P => dTDP-L-Rha (M00793)
Glycogen biosynthesis, glucose-1P => glycogen/starch (M00854)
Lipoic acid biosynthesis, plants and bacteria, octanoyl-ACP => dihydrolipoyl-E2/H (M00881)
Proline degradation, proline => glutamate (M00970)
Proline metabolism (M00972)
NAD biosynthesis, tryptophan => quinolinate => NAD (M00912)
GDP-L-Fuc biosynthesis, GDP-Man => GDP-L-Fuc (M01016)
UDP-GalNAcA biosynthesis, UDP-GlcNAc => UDP-GalNAcA (M01036)
Zeaxanthin biosynthesis, lycopene => beta-carotene => zeaxanthin (M01045)

Related pathways:
Glycolysis / Gluconeogenesis; Citrate cycle (TCA cycle); Pentose phosphate pathway; Pentose and glucuronate interconversions; Fructose and mannose metabolism; Galactose metabolism; Ascorbate and aldarate metabolism; Fatty acid biosynthesis; Fatty acid degradation; Ubiquinone and other terpenoid-quinone biosynthesis; Oxidative phosphorylation; Arginine biosynthesis; Purine metabolism; Pyrimidine metabolism; Alanine, aspartate and glutamate metabolism; Glycine, serine and threonine metabolism; Monobactam biosynthesis; Cysteine and methionine metabolism; Valine, leucine and isoleucine degradation; Valine, leucine and isoleucine biosynthesis; Lysine biosynthesis; Lysine degradation; Penicillin and cephalosporin biosynthesis; Arginine and proline metabolism; Histidine metabolism; Tyrosine metabolism; Phenylalanine metabolism; Chlorocyclohexane and chlorobenzene degradation; Benzoate degradation; Fluorobenzoate degradation; Tryptophan metabolism; Phenylalanine, tyrosine and tryptophan biosynthesis; Novobiocin biosynthesis; beta-Alanine metabolism; Taurine and hypotaurine metabolism; Selenocompound metabolism; Cyanoamino acid metabolism; D-Amino acid metabolism; Glutathione metabolism; Starch and sucrose metabolism; Other glycan degradation; Amino sugar and nucleotide sugar metabolism; Streptomycin biosynthesis; Polyketide sugar unit biosynthesis; Acarbose and validamycin biosynthesis; Lipopolysaccharide biosynthesis; O-Antigen nucleotide sugar biosynthesis; O-Antigen repeat unit biosynthesis; Exopolysaccharide biosynthesis; Peptidoglycan biosynthesis; Teichoic acid biosynthesis; Glycerolipid metabolism; Glycerophospholipid metabolism; alpha-Linolenic acid metabolism; Sphingolipid metabolism; Pyruvate metabolism; Toluene degradation; Aminobenzoate degradation; Glyoxylate and dicarboxylate metabolism; Nitrotoluene degradation; Propanoate metabolism; Styrene degradation; Butanoate metabolism; C5-Branched dibasic acid metabolism; One carbon pool by folate; Methane metabolism; Carbon fixation by Calvin cycle; Other carbon fixation pathways; Thiamine metabolism; Riboflavin metabolism; Vitamin B6 metabolism; Nicotinate and nicotinamide metabolism; Pantothenate and CoA biosynthesis; Biotin metabolism; Lipoic acid metabolism; Folate biosynthesis; Porphyrin metabolism; Terpenoid backbone biosynthesis; Carotenoid biosynthesis; Pinene, camphor and geraniol degradation; Nitrogen metabolism; Sulfur metabolism; Degradation of flavonoids; Biosynthesis of various plant secondary metabolites; Biosynthesis of unsaturated fatty acids
